One subsystem of Path2Models BMID000000141877, a genome-scale metabolic model of Streptomyces avermitilis (strain ATCC 31267 / DSM 46492 / JCM 5070 / NCIMB 12804 / NRRL 8165 / MA-4680): 5 reactions and 14 genes.
The model assigns no subsystems; reactions are grouped by the KEGG pathway of their KEGG reaction, so a group may be only a fragment of its pathway. Arrows are two-way because the pipeline did not curate directions.

- (R)-3-hydroxybutanoate + NAD(+) ⇌ H(+) + NADH(2-) + acetoacetate in the intracellular. (R)-3-Hydroxybutanoate:NAD+ oxidoreductase (EC 1.1.1.30), encoded by SAVERM_RS07565 [SAV_1420] or MetaCyc_GJU1_1428_MONOMER.
- acetoacetate + acetyl-CoA(4-) ⇌ (3S)-3-hydroxy-3-methylglutaryl-CoA(5-) in the intracellular. (S)-3-hydroxy-3-methylglutaryl-CoA acetoacetate-lyase (acetyl-CoA-forming) (EC 4.1.3.4), encoded by SAVERM_RS27235 [SAV_5276] or MetaCyc_GJU1_5347_MONOMER.
- H(+) + acetoacetate ⇌ CO(2) + acetone in the intracellular. Acetoacetate carboxy-lyase (acetone-forming) (EC 4.1.1.4), encoded by SAVERM_RS07215 [SAV_1349].
- acetoacetate + succinyl-CoA(5-) ⇌ acetoacetyl-CoA(4-) + succinate(2-) in the intracellular. succinyl-CoA:acetoacetate CoA-transferase (EC 2.8.3.5), encoded by SAVERM_RS08990 [SAV_1700] or SAVERM_RS08995 [SAV_1701].
- CoA + acetoacetyl-CoA(4-) ⇌ 2 acetyl-CoA(4-) in the intracellular. Acetyl-CoA:acetyl-CoA C-acetyltransferase (EC 2.3.1.16, 2.3.1.9), encoded by SAVERM_RS06680 [SAV_1242] or SAVERM_RS07380 [SAV_1384] or SAVERM_RS08895 [SAV_1681] or SAVERM_RS14845 [SAV_2856] or SAVERM_RS18145 [SAV_3512] or SAVERM_RS30120 [SAV_5842] or SAVERM_RS31905 [SAV_6199].

Subsystem: Synthesis and degradation of ketone bodies